# Cardiolipin Biosynthesis CL(18:0/22:5(4Z,7Z,10Z,13Z,16Z)/20:4(5Z,8Z,11Z,14Z)/22:5(4Z,7Z,10Z,13Z,16Z)) (SMP0069763, PW070777)

Organism: Mus musculus
Category: Metabolic

## Summary
Cardiolipin (CL) is an important component of the inner mitochondrial membrane where it constitutes about 20% of the total lipid composition. It is essential for the optimal function of numerous enzymes that are involved in mitochondrial energy metabolism (Wikipedia). Cardiolipin biosynthesis occurs mainly in the mitochondria, but there also exists an alternative synthesis route for CDP-diacylglycerol that takes place in the endoplasmic reticulum. This second route may supplement this pathway. All membrane-localized enzymes are coloured dark green in the image. First, dihydroxyacetone phosphate (or glycerone phosphate) from glycolysis is used by the cytosolic enzyme glycerol-3-phosphate dehydrogenase [NAD(+)] to synthesize sn-glycerol 3-phosphate. Second, the mitochondrial outer membrane enzyme glycerol-3-phosphate acyltransferase esterifies an acyl-group to the sn-1 position of sn-glycerol 3-phosphate to form 1-acyl-sn-glycerol 3-phosphate (lysophosphatidic acid or LPA). Third, the enzyme 1-acyl-sn-glycerol-3-phosphate acyltransferase converts LPA into phosphatidic acid (PA or 1,2-diacyl-sn-glycerol 3-phosphate) by esterifying an acyl-group to the sn-2 position of the glycerol backbone. PA is then transferred to the inner mitochondrial membrane to continue cardiolipin synthesis. Fourth, magnesium-dependent phosphatidate cytidylyltransferase catalyzes the conversion of PA into CDP-diacylglycerol. Fifth, CDP-diacylglycerol--glycerol-3-phosphate 3-phosphatidyltransferase synthesizes phosphatidylglycerophosphate (PGP). Sixth, phosphatidylglycerophosphatase and protein-tyrosine phosphatase dephosphorylates PGP to form phosphatidylglycerol (PG). Last, cardiolipin synthase catalyzes the synthesis of cardiolipin by transferring a phosphatidyl group from a second CDP-diacylglycerol to PG. It requires a divalent metal cation cofactor.

## Reactions and transport
1. NADH + Dihydroxyacetone phosphate + Hydrogen Ion => NAD + Glycerol 3-phosphate; catalysed by Glycerol-3-phosphate dehydrogenase [NAD(+)], cytoplasmic (Gpd1)
2. Stearoyl-CoA + Glycerol 3-phosphate => Coenzyme A + LPA(18:0/0:0); catalysed by Glycerol-3-phosphate acyltransferase 1, mitochondrial (Gpam)
3. Osbondoyl-CoA + LPA(18:0/0:0) => Coenzyme A + PA(18:0/22:5(4Z,7Z,10Z,13Z,16Z)); catalysed by 1-acyl-sn-glycerol-3-phosphate acyltransferase epsilon (Agpat5)
4. Transport: PA(18:0/22:5(4Z,7Z,10Z,13Z,16Z)) [Mitochondrial Outer Membrane] => PA(18:0/22:5(4Z,7Z,10Z,13Z,16Z)) [Mitochondrial Inner Membrane]
5. Cytidine triphosphate + PA(18:0/22:5(4Z,7Z,10Z,13Z,16Z)) => CDP-DG(18:0/22:5(4Z,7Z,10Z,13Z,16Z)) + Pyrophosphate; catalysed by Phosphatidate cytidylyltransferase 2 (Cds2); EC 2.7.7.41
6. CDP-DG(18:0/22:5(4Z,7Z,10Z,13Z,16Z)) + Glycerol 3-phosphate => Cytidine monophosphate + PGP(18:0/22:5(4Z,7Z,10Z,13Z,16Z)); catalysed by CDP-diacylglycerol--glycerol-3-phosphate 3-phosphatidyltransferase, mitochondrial (Pgs1); EC 2.7.8.5
7. Water + PGP(18:0/22:5(4Z,7Z,10Z,13Z,16Z)) => PG(18:0/22:5(4Z,7Z,10Z,13Z,16Z)) + Phosphate; catalysed by Phosphatidylglycerophosphatase and protein-tyrosine phosphatase 1 (Ptpmt1)
8. PG(18:0/22:5(4Z,7Z,10Z,13Z,16Z)) + CDP-DG(20:4(5Z,8Z,11Z,14Z)/22:5(4Z,7Z,10Z,13Z,16Z)) => Cytidine monophosphate + CL(18:0/22:5(4Z,7Z,10Z,13Z,16Z)/20:4(5Z,8Z,11Z,14Z)/22:5(4Z,7Z,10Z,13Z,16Z)); catalysed by Cardiolipin synthase (CMP-forming) (Crls1)

## Linked pathways
Glycolysis via Dihydroxyacetone phosphate

## Proteins
Glycerol-3-phosphate acyltransferase 1, mitochondrial (Gpam, Q61586); Phosphatidylglycerophosphatase and protein-tyrosine phosphatase 1 (Ptpmt1, Q66GT5); CDP-diacylglycerol--glycerol-3-phosphate 3-phosphatidyltransferase, mitochondrial (Pgs1, Q8BHF7); Phosphatidate cytidylyltransferase 2 (Cds2, Q99L43); 1-acyl-sn-glycerol-3-phosphate acyltransferase epsilon (Agpat5, Q9D1E8); Cardiolipin synthase (CMP-forming) (Crls1, Q80ZM8); Glycerol-3-phosphate dehydrogenase [NAD(+)], cytoplasmic (Gpd1, P13707)

## Metabolites
CDP-DG(18:0/22:5(4Z,7Z,10Z,13Z,16Z)); CDP-DG(20:4(5Z,8Z,11Z,14Z)/22:5(4Z,7Z,10Z,13Z,16Z)); CL(18:0/22:5(4Z,7Z,10Z,13Z,16Z)/20:4(5Z,8Z,11Z,14Z)/22:5(4Z,7Z,10Z,13Z,16Z)); Coenzyme A; Cytidine monophosphate; Cytidine triphosphate; Dihydroxyacetone phosphate; Glycerol 3-phosphate; Hydrogen Ion; LPA(18:0/0:0); NAD; NADH; Osbondoyl-CoA; PA(18:0/22:5(4Z,7Z,10Z,13Z,16Z)); PG(18:0/22:5(4Z,7Z,10Z,13Z,16Z)); PGP(18:0/22:5(4Z,7Z,10Z,13Z,16Z)); Phosphate; Pyrophosphate; Stearoyl-CoA; Water